One subsystem of Model Exported from COBRA Toolbox (emilpaulitz/PCM), a genome-scale metabolic model of an organism or community that the file does not name: 11 reactions and 7 genes.

1. (2E,6E)-farnesyl diphosphate synthase, EC 2.5.1.10
   [PR0101] Isopentenyl_diphosphate + Geranyl_diphosphate => Diphosphate, Pyrophosphate + [PR010301] trans_trans-Farnesyl_diphosphate  (chloroplast)
   Genes: ATAre_1_3G23470

2. farnesyl diphosphate:isopentenyl diphosphate farnesyl cistransferase
   3 H+, proton + [PR0101] Isopentenyl_diphosphate + [PR010301] trans_trans-Farnesyl_diphosphate => Diphosphate, Pyrophosphate + trans,trans,cis-Geranylgeranyl diphosphate  (chloroplast)
   Genes: ATAre_1_2G18240
   Note: Imported from aragem model, gpr from Uniprot

3. farnesyl diphosphate:isopentenyl diphosphate farnesyl cistransferase
   3 H+, proton + [PR0101] Isopentenyl_diphosphate + [PR010301] trans_trans-Farnesyl_diphosphate => Diphosphate, Pyrophosphate + trans,trans,cis-Geranylgeranyl diphosphate  (chloroplast)
   Genes: ATAre_1_3G23470
   Note: Imported from aragem model, gpr from Uniprot

4. farnesyl diphosphate:isopentenyl diphosphate farnesyl cistransferase
   3 H+, proton + [PR0101] Isopentenyl_diphosphate + [PR010301] trans_trans-Farnesyl_diphosphate => Diphosphate, Pyrophosphate + trans,trans,cis-Geranylgeranyl diphosphate  (chloroplast)
   Genes: ATAre_1_3G23500
   Note: Imported from aragem model, gpr from Uniprot

5. farnesyl diphosphate:isopentenyl diphosphate farnesyl cistransferase
   3 H+, proton + [PR0101] Isopentenyl_diphosphate + [PR010301] trans_trans-Farnesyl_diphosphate => Diphosphate, Pyrophosphate + trans,trans,cis-Geranylgeranyl diphosphate  (chloroplast)
   Genes: ATAre_1_3G23520
   Note: Imported from aragem model, gpr from Uniprot

6. farnesyl diphosphate:isopentenyl diphosphate farnesyl cistransferase
   3 H+, proton + [PR0101] Isopentenyl_diphosphate + [PR010301] trans_trans-Farnesyl_diphosphate => Diphosphate, Pyrophosphate + trans,trans,cis-Geranylgeranyl diphosphate  (chloroplast)
   Genes: ATAre_1_3G37900
   Note: Imported from aragem model, gpr from Uniprot

7. farnesyl diphosphate:isopentenyl diphosphate farnesyl cistransferase
   3 H+, proton + [PR0101] Isopentenyl_diphosphate + [PR010301] trans_trans-Farnesyl_diphosphate => Diphosphate, Pyrophosphate + trans,trans,cis-Geranylgeranyl diphosphate  (chloroplast)
   Genes: ATAre_1_4G43370
   Note: Imported from aragem model, gpr from Uniprot

8. (2E,6E)-farnesyl diphosphate synthase, EC 2.5.1.10
   [PR0101] Isopentenyl_diphosphate + Geranyl_diphosphate => Diphosphate, Pyrophosphate + [PR010301] trans_trans-Farnesyl_diphosphate  (chloroplast)
   Genes: ATAre_1_3G23500

9. (2E,6E)-farnesyl diphosphate synthase, EC 2.5.1.10
   [PR0101] Isopentenyl_diphosphate + Geranyl_diphosphate => Diphosphate, Pyrophosphate + [PR010301] trans_trans-Farnesyl_diphosphate  (chloroplast)
   Genes: ATAre_1_3G23520

10. (2E,6E)-farnesyl diphosphate synthase, EC 2.5.1.10
   [PR0101] Isopentenyl_diphosphate + Geranyl_diphosphate => Diphosphate, Pyrophosphate + [PR010301] trans_trans-Farnesyl_diphosphate  (chloroplast)
   Genes: ATAre_1_3G37900

11. (2E,6E)-farnesyl diphosphate synthase, EC 2.5.1.10
   [PR0101] Isopentenyl_diphosphate + Geranyl_diphosphate => Diphosphate, Pyrophosphate + [PR010301] trans_trans-Farnesyl_diphosphate  (chloroplast)
   Genes: ATAre_1_4G45000

Genes: ATAre_1_3G23470, ATAre_1_3G23500, ATAre_1_3G23520, ATAre_1_3G37900, ATAre_1_4G45000, ATAre_1_2G18240, ATAre_1_4G43370

Subsystem: MetaCyc:polyisoprenoid biosynthesis